One subsystem of GCA_036503815.1 (dienerlab/2026_strain_course), a genome-scale metabolic model of an organism or community that the file does not name: 3 reactions and 1 gene.

- Quinate + Pyrroloquinoline-quinone => 5-Dehydroquinate + PQQH2 in the cytosol. Quinate:pyrroloquinoline-quinone 3-oxidoreductase (EC 1.1.5.8), encoded by AP027764_1_3697. KEGG R01873; MetaNetX MNXR103395.
- Pyrroloquinoline-quinone + Shikimate => PQQH2 + 3-Dehydroshikimate in the cytosol. Shikimate:pyrroloquinoline-quinone 3-oxidoreductase (EC 1.1.5.8), encoded by AP027764_1_3697. KEGG R02415; MetaNetX MNXR107490.
- Quinate + C15602 => 5-Dehydroquinate + Reduced quinone in the cytosol. quinate:quinone 3-oxidoreductase (EC 1.1.5.8), encoded by AP027764_1_3697.

Subsystem: shikimate degradation I